A KEGG organism pathway
Organism: Lactobacillus helveticus KLDS1.8701 (Prokaryotes > Bacteria > Bacilli > Lactobacillus)
Projected from a reference pathway through KEGG orthologs, so not all of it need apply to this organism.

[Interactions and regulation (reference wiring, genes placed by orthology)]
- Key: -> activation, -| inhibition, => induced expression, =| repressed expression, --- binding, -+- dissociation, ..> indirect effect, -/- lost interaction, ... state change.
- HUO_00005 [luxS] is linked to R-THMF (relation type not given)

[Genes]
- HUO_00005: S-ribosylhomocysteine lyase [K07173; EC 4.4.1.21]
- HUO_04505: hypothetical protein [K15580]
- HUO_01970: peptide ABC transporter substrate-binding protein [K15580]
- HUO_01975: peptide ABC transporter substrate-binding protein [K15580]
- HUO_01985: peptide ABC transporter permease [K15581]
- HUO_01990: peptide ABC transporter permease [K15582]
- HUO_01995: peptide ABC transporter ATP-binding protein [K15583]
- HUO_02000: peptide ABC transporter substrate-binding protein [K10823]
- HUO_05165: peptide ABC transporter substrate-binding protein [K02035]
- HUO_05170: peptide ABC transporter substrate-binding protein [K02035]
- HUO_05155: peptide ABC transporter permease [K02033]
- HUO_05160: peptide ABC transporter permease [K02034]
- HUO_05145: peptide ABC transporter ATPase [K02031]
- HUO_05150: peptide ABC transporter substrate-binding protein [K02032]
- HUO_00655: transcriptional regulator [K20375]
- HUO_04150: insertase [K03217]
- HUO_00835: OxaA-like protein precursor [K03217]
- HUO_02785: preprotein translocase subunit SecE [K03073]
- HUO_03450: preprotein translocase subunit SecG [K03075]
- HUO_02580: preprotein translocase subunit SecY [K03076]
- HUO_03100: preprotein translocase subunit YajC [K03210]
- HUO_08660: preprotein translocase subunit SecA [K03070; EC 7.4.2.8]
- HUO_05185: hypothetical protein [K03110]
- HUO_05235: signal recognition particle [K03106; EC 3.6.5.4]

Name of this pathway: Quorum sensing - Lactobacillus helveticus KLDS1.8701
KEGG pathway lhd02024
Class: Cellular Processes > Cellular community - prokaryotes
